Biotin metabolism in Nocardia higoensis NBRC 100133
Subsystem of 1206730.4 (emmamglass/ProbioticsAndWomensHealth), a genome-scale metabolic model of Nocardia higoensis NBRC 100133. It holds 7 reactions and 12 genes.
The model file names no subsystems; reactions are grouped by the subsystem or pathway that their identifiers have in BiGG, VMH, KEGG or MetaCyc, so a group may be only a fragment of its pathway.
Gene identifiers with a prefix, such as nfa:NFA_9950, appear to be sequence matches in KEGG and can belong to other species.

1. Biotin:CoA ligase (AMP-forming) (rxn00792_c), EC 6.2.1.11, 6.3.4.10, 6.3.4.11
   BIOT + ATP => Biotinyl-5-AMP + PPi  (cytosol)
   Genes: nfa:NFA_9950 or tbc:A0O31_00915 or dga:DEGR_01000

2. Biotinyl-5'-AMP:apo-[carboxylase] ligase (AMP-forming) (rxn06864_c), EC 6.3.4.10, 6.3.4.11, 6.3.4.15
   Apo-[carboxylase] + Biotinyl-5-AMP <=> Holo-[carboxylase] + AMP + 2 H+  (cytosol)
   Genes: nfa:NFA_9950 or tbc:A0O31_00915 or dga:DEGR_01000

3. Pimelyl-[Acyl-Carrier Protein] Methyl Ester Hydrolase (rxn16573_c), EC 3.1.1.85
   O-[S-(6-methoxycarbonylhexanoyl)pantetheine-4'-phosphoryl]-L-serine(1-) residue + H2O <=> 7-Hydroxy-7-oxoheptanoyl-[acyl-carrier protein] + Methanol  (cytosol)
   Genes: phr:C6569_15060

4. 6-Carboxyhexanoyl-Coa:L-Alanine C-Carboxyhexanoyltransferase (Decarboxylating) (rxn02297_c), EC 2.3.1.47
   Pimeloyl-CoA + L-Alanine + H+ <=> 8-Amino-7-oxononanoate + CoA + CO2  (cytosol)
   Genes: stan:STA3757_17540 or nfr:ERS450000_02294 or nfr:ERS450000_05592

5. 7,8-diaminonanoate transaminase (rxn27779_c), EC 2.6.1.62
   S-Adenosyl-L-methionine + 8-Amino-7-oxononanoate <=> 7-8-Diaminononanoate + S-Adenosyl-4-methylthio-2-oxobutanoate  (cytosol)
   Genes: nfa:NFA_18180

6. 7,8-Diaminononanoate:carbon-dioxide cyclo-ligase (rxn27785_c), EC 6.3.3.3
   ATP + CO2 + 7-8-Diaminononanoate => Dethiobiotin + ADP + Phosphate + 3 H+  (cytosol)
   Genes: sgl:SG1466 or nfa:NFA_18200

7. S-Adenosyl-L-Methionine:Malonyl-Coa O-Methyltransferase (rxn16385_c), EC 2.1.1.197
   S-Adenosyl-L-methionine + Malonyl-CoA <=> Malonyl-CoA methyl ester + S-Adenosyl-homocysteine  (cytosol)
   Genes: aym:YM304_13540 or xsa:SB85_02240